One subsystem of Path2Models BMID000000141027, a genome-scale metabolic model of Halalkalicoccus jeotgali (strain DSM 18796 / CECT 7217 / JCM 14584 / KCTC 4019 / B3): 6 reactions and 6 genes.
The model assigns no subsystems; reactions are grouped by the KEGG pathway of their KEGG reaction, so a group may be only a fragment of its pathway. Arrows are two-way because the pipeline did not curate directions.

1. Hydrogen selenide:NADP+ oxidoreductase, EC 1.8.1.2, 1.8.1.9
   2 H(+) + 3 H2O + 3 NADP(+) + hydrogen selenide ⇌ 5 H(+) + selenous acid + 3 NADPH  (intracellular)
   Genes: trxB [HacjB3_09255]

2. Selenomethionine:tRNAMet ligase (AMP-forming), EC 6.1.1.10
   diphosphate(3-) + AMP + Sem-tRNA(Met) ⇌ L-selenomethionine + ATP + tRNA(Met)  (intracellular)
   Genes: metG [HacjB3_13135]

3. 5-methyltetrahydropteroyltri-L-glutamate:L-selenohomocysteine Se-methyltransferase, EC 2.1.1.13, 2.1.1.14
   5 H(+) + L-selenomethionine + tetrahydropteroyltri-L-glutamate(4-) ⇌ 5 H(+) + selenohomocysteine + 5-methyltetrahydropteroyltri-L-glutamate(4-)  (intracellular)
   Genes: HACJB3_RS02840 [HacjB3_02930] or HACJB3_RS08320 [HacjB3_08640] or HACJB3_RS08325 [HacjB3_08645]

4. L-selenocysteine selenide-lyase (L-alanine-forming), EC 4.4.1.16
   H(+) + L-alanine zwitterion + an oxidized electron acceptor + hydrogen selenide ⇌ AH2 + L-selenocysteine zwitterion  (intracellular)
   Genes: HACJB3_RS01335 [HacjB3_01375]

5. Se-methyl-L-selenocysteine methaneselenol-lyase (deaminating; pyruvate-forming), EC 4.4.1.16
   H2O + Se-methyl-L-selenocysteine zwitterion ⇌ NH4(+) + pyruvate + methylselenol  (intracellular)
   Genes: HACJB3_RS01335 [HacjB3_01375]

6. methaneselenol:NADP+ oxidoreductase, EC 1.8.1.9
   2 H2O + 2 NADP(+) + methylselenol ⇌ 2 H(+) + Methylselenic acid + 2 NADPH  (intracellular)
   Genes: trxB [HacjB3_09255]

Subsystem: Selenocompound metabolism